Glycerophospholipid Metabolism in Bacteroides thetaiotaomicron VPI-5482 (part 5 of 6)
Subsystem of modelJoint_HS_ALL_c400 (opencobra/cobratoolbox), a genome-scale metabolic model of Bacteroides thetaiotaomicron VPI-5482. It holds 1442 reactions and 282 genes.

950. glycerol-3-phosphate acyltransferase (C18:1)
   EEglyc3p + EEocteacp -> EE1odec11eg3p + EEacp  (cytosol)
   Genes: Z5640

951. 1-octadec-7-enoyl-sn-glycerol 3-phosphate O-acyltransferase (n-C18:1)
   EE1odec11eg3p + EEocteacp -> EEacp + EEpa181  (cytosol)
   Genes: Z4372

952. Phosphatidylglycerol synthase (n-C12:0)
   EEcdpdddecg + EEglyc3p -> EEcmp + EEh + EEpgp120  (cytosol)
   Genes: Z3000

953. phosphatidylglycerol phosphate phosphatase (n-C14:0)
   EEh2o + EEpgp120 -> EEpg120 + EEpi  (cytosol)
   Genes: (Z2529) or (Z0520)

954. Lysophospholipase L2 (acyltransferase, 2-acyl-glycerophosphoethanolamine, n-C12:0)
   EE2agpe120 + EEpg120 -> EEapg120 + EEg3pe  (cytosol)
   Genes: Z5346

955. Lysophospholipase L2 (acyltransferase, 2-acyl-glycerophosphoglycerol, n-C12:0)
   EE2agpg120 + EEpg120 -> EEapg120 + EEg3pg  (cytosol)
   Genes: Z5346

956. Glycerophosphodiester phosphodiesterase (Glycerophosphoglycerol)
   EEg3pg + EEh2o -> EEglyc + EEglyc3p + EEh  (cytosol)
   Genes: Z4817

957. Phosphatidylglycerol synthase (n-C14:0)
   EEcdpdtdecg + EEglyc3p -> EEcmp + EEh + EEpgp140  (cytosol)
   Genes: Z3000

958. phosphatidylglycerol phosphate phosphatase (n-C14:0)
   EEh2o + EEpgp140 -> EEpg140 + EEpi  (cytosol)
   Genes: (Z0520) or (Z2529)

959. Lysophospholipase L2 (acyltransferase, 2-acyl-glycerophosphoethanolamine, n-C14:0)
   EE2agpe140 + EEpg140 -> EEapg140 + EEg3pe  (cytosol)
   Genes: Z5346

960. Lysophospholipase L2 (acyltransferase, 2-acyl-glycerophosphoglycerol, n-C14:0)
   EE2agpg140 + EEpg140 -> EEapg140 + EEg3pg  (cytosol)
   Genes: Z5346

961. Phosphatidylglycerol synthase (n-C14:1)
   EEcdpdtdec7eg + EEglyc3p -> EEcmp + EEh + EEpgp141  (cytosol)
   Genes: Z3000

962. phosphatidylglycerol phosphate phosphatase (n-C14:1)
   EEh2o + EEpgp141 -> EEpg141 + EEpi  (cytosol)
   Genes: (Z2529) or (Z0520)

963. Lysophospholipase L2 (acyltransferase, 2-acyl-glycerophosphoethanolamine, n-C14:1)
   EE2agpe141 + EEpg141 -> EEapg141 + EEg3pe  (cytosol)
   Genes: Z5346

964. Lysophospholipase L2 (acyltransferase, 2-acyl-glycerophosphoglycerol, n-C14:1)
   EE2agpg141 + EEpg141 -> EEapg141 + EEg3pg  (cytosol)
   Genes: Z5346

965. Phosphatidylglycerol synthase (n-C16:0)
   EEcdpdhdecg + EEglyc3p -> EEcmp + EEh + EEpgp160  (cytosol)
   Genes: Z3000

966. phosphatidylglycerol phosphate phosphatase (n-C16:0)
   EEh2o + EEpgp160 -> EEpg160 + EEpi  (cytosol)
   Genes: (Z0520) or (Z2529)

967. Lysophospholipase L2 (acyltransferase, 2-acyl-glycerophosphoethanolamine, n-C16:0)
   EE2agpe160 + EEpg160 -> EEapg160 + EEg3pe  (cytosol)
   Genes: Z5346

968. Lysophospholipase L2 (acyltransferase, 2-acyl-glycerophosphoglycerol, n-C16:0)
   EE2agpg160 + EEpg160 -> EEapg160 + EEg3pg  (cytosol)
   Genes: Z5346

969. Phosphatidylglycerol synthase (n-C16:1)
   EEcdpdhdec9eg + EEglyc3p -> EEcmp + EEh + EEpgp161  (cytosol)
   Genes: Z3000

970. phosphatidylglycerol phosphate phosphatase (n-C16:1)
   EEh2o + EEpgp161 -> EEpg161 + EEpi  (cytosol)
   Genes: (Z0520) or (Z2529)

971. cyclopropane fatty acid synthase (Phosphatidylglycerol, n-C16:0)
   2 EEamet + EEpg161 -> 2 EEahcys + EEcpg160 + 2 EEh  (cytosol)
   Genes: Z2686

972. Lysophospholipase L2 (acyltransferase, 2-acyl-glycerophosphoethanolamine, n-C16:1)
   EE2agpe161 + EEpg161 -> EEapg161 + EEg3pe  (cytosol)
   Genes: Z5346

973. Lysophospholipase L2 (acyltransferase, 2-acyl-glycerophosphoglycerol, n-C16:1)
   EE2agpg161 + EEpg161 -> EEapg161 + EEg3pg  (cytosol)
   Genes: Z5346

974. Phosphatidylglycerol synthase (n-C18:0)
   EEcdpdodecg + EEglyc3p -> EEcmp + EEh + EEpgp180  (cytosol)
   Genes: Z3000

975. phosphatidylglycerol phosphate phosphatase (n-C18:0)
   EEh2o + EEpgp180 -> EEpg180 + EEpi  (cytosol)
   Genes: (Z2529) or (Z0520)

976. Lysophospholipase L2 (acyltransferase, 2-acyl-glycerophosphoethanolamine, n-C18:0)
   EE2agpe180 + EEpg180 -> EEapg180 + EEg3pe  (cytosol)
   Genes: Z5346

977. Lysophospholipase L2 (acyltransferase, 2-acyl-glycerophosphoglycerol, n-C18:0)
   EE2agpg180 + EEpg180 -> EEapg180 + EEg3pg  (cytosol)
   Genes: Z5346

978. Lysophospholipase L2 (acyltransferase, 2-acyl-glycerophosphoglycerol, n-C18:1)
   EE2agpg181 + EEpg181 -> EEapg181 + EEg3pg  (cytosol)
   Genes: Z5346

979. Phosphatidylserine syntase (n-C18:1)
   EEcdpdodec11eg + EEser-L -> EEcmp + EEh + EEps181  (cytosol)
   Genes: Z3870

980. Phosphatidylserine syntase (n-C18:0)
   EEcdpdodecg + EEser-L -> EEcmp + EEh + EEps180  (cytosol)
   Genes: Z3870

981. Phosphatidylserine syntase (n-C16:1)
   EEcdpdhdec9eg + EEser-L -> EEcmp + EEh + EEps161  (cytosol)
   Genes: Z3870

982. Phosphatidylserine syntase (n-C16:0)
   EEcdpdhdecg + EEser-L -> EEcmp + EEh + EEps160  (cytosol)
   Genes: Z3870

983. Phosphatidylserine syntase (n-C14:1)
   EEcdpdtdec7eg + EEser-L -> EEcmp + EEh + EEps141  (cytosol)
   Genes: Z3870

984. Phosphatidylserine syntase (n-C14:0)
   EEcdpdtdecg + EEser-L -> EEcmp + EEh + EEps140  (cytosol)
   Genes: Z3870

985. Phosphatidate phosphatase (n-C12:0)
   EEh2o + EEpa120 -> EE12dgr120 + EEpi  (cytosol)
   Genes: Z2529

986. diacylglycerol kinase (n-C12:0)
   EE12dgr120 + EEatp -> EEadp + EEh + EEpa120  (cytosol)
   Genes: (Z5641) or (Z1578)

987. Phosphatidylserine syntase (n-C12:0)
   EEcdpdddecg + EEser-L -> EEcmp + EEh + EEps120  (cytosol)
   Genes: Z3870

988. Glycerophosphodiester phosphodiesterase (Glycerophosphocholine)
   EEg3pc + EEh2o -> EEchol + EEglyc3p + EEh  (compartment p)
   Genes: Z3497

989. Glycerophosphodiester phosphodiesterase (Glycerophosphoserine)
   EEg3ps + EEh2o -> EEglyc3p + EEh + EEser-L  (cytosol)
   Genes: Z4817

990. Glycerophosphodiester phosphodiesterase (Glycerophosphoserine)
   EEg3ps + EEh2o -> EEglyc3p + EEh + EEser-L  (compartment p)
   Genes: Z3497

991. Glycerophosphodiester phosphodiesterase (Glycerophosphoinositol)
   EEg3pi + EEh2o -> EEglyc3p + EEh + EEinost  (cytosol)
   Genes: Z4817

992. Glycerophosphodiester phosphodiesterase (Glycerophosphoinositol)
   EEg3pi + EEh2o -> EEglyc3p + EEh + EEinost  (compartment p)
   Genes: Z3497

993. Lysophospholipase L2 (2-acylglycerophosphotidate, n-C12:0)
   EE2ddecg3p + EEh2o -> EEddca + EEglyc3p + 2 EEh  (cytosol)
   Genes: Z5346

994. 2-acyl-glycerophospho-ethanolamine acyltransferase (n-C12:0)
   EE2agpe120 + EEatp + EEddca -> EEamp + EEpe120 + EEppi  (cytosol)
   Genes: Z4154

995. 2-acyl-glycerophospho-glycerol acyltransferase (n-C12:0)
   EE2agpg120 + EEatp + EEddca -> EEamp + EEpg120 + EEppi  (cytosol)
   Genes: Z4154

996. Lysophospholipase L2 (2-acylglycerophosphotidate, n-C14:0)
   EE2tdecg3p + EEh2o -> EEglyc3p + 2 EEh + EEttdca  (cytosol)
   Genes: Z5346

997. 2-acyl-glycerophospho-ethanolamine acyltransferase (n-C14:0)
   EE2agpe140 + EEatp + EEttdca -> EEamp + EEpe140 + EEppi  (cytosol)
   Genes: Z4154

998. 2-acyl-glycerophospho-glycerol acyltransferase (n-C14:0)
   EE2agpg140 + EEatp + EEttdca -> EEamp + EEpg140 + EEppi  (cytosol)
   Genes: Z4154

999. Lysophospholipase L2 (2-acylglycerophosphotidate, n-C14:1)
   EE2tdec7eg3p + EEh2o -> EEglyc3p + 2 EEh + EEttdcea  (cytosol)
   Genes: Z5346

1000. 2-acyl-glycerophospho-ethanolamine acyltransferase (n-C14:1)
   EE2agpe141 + EEatp + EEttdcea -> EEamp + EEpe141 + EEppi  (cytosol)
   Genes: Z4154

1001. 2-acyl-glycerophospho-glycerol acyltransferase (n-C14:1)
   EE2agpg141 + EEatp + EEttdcea -> EEamp + EEpg141 + EEppi  (cytosol)
   Genes: Z4154

1002. Lysophospholipase L2 (2-acylglycerophosphotidate, n-C16:0)
   EE2hdecg3p + EEh2o -> EEglyc3p + 2 EEh + EEhdca  (cytosol)
   Genes: Z5346

1003. 2-acyl-glycerophospho-ethanolamine acyltransferase (n-C16:0)
   EE2agpe160 + EEatp + EEhdca -> EEamp + EEpe160 + EEppi  (cytosol)
   Genes: Z4154

1004. 2-acyl-glycerophospho-glycerol acyltransferase (n-C16:0)
   EE2agpg160 + EEatp + EEhdca -> EEamp + EEpg160 + EEppi  (cytosol)
   Genes: Z4154

1005. Lysophospholipase L2 (2-acylglycerophosphotidate, n-C16:1)
   EE2hdec9eg3p + EEh2o -> EEglyc3p + 2 EEh + EEhdcea  (cytosol)
   Genes: Z5346

1006. 2-acyl-glycerophospho-ethanolamine acyltransferase (n-C16:1)
   EE2agpe161 + EEatp + EEhdcea -> EEamp + EEpe161 + EEppi  (cytosol)
   Genes: Z4154

1007. 2-acyl-glycerophospho-glycerol acyltransferase (n-C16:1)
   EE2agpg161 + EEatp + EEhdcea -> EEamp + EEpg161 + EEppi  (cytosol)
   Genes: Z4154

1008. Lysophospholipase L2 (2-acylglycerophosphotidate, n-C18:0)
   EE2odecg3p + EEh2o -> EEglyc3p + 2 EEh + EEocdca  (cytosol)
   Genes: Z5346

1009. 2-acyl-glycerophospho-ethanolamine acyltransferase (n-C18:0)
   EE2agpe180 + EEatp + EEocdca -> EEamp + EEpe180 + EEppi  (cytosol)
   Genes: Z4154

1010. 2-acyl-glycerophospho-glycerol acyltransferase (n-C18:0)
   EE2agpg180 + EEatp + EEocdca -> EEamp + EEpg180 + EEppi  (cytosol)
   Genes: Z4154

1011. Lysophospholipase L2 (2-acylglycerophosphotidate, n-C18:1)
   EE2odec11eg3p + EEh2o -> EEglyc3p + 2 EEh + EEocdcea  (cytosol)
   Genes: Z5346

1012. 2-acyl-glycerophospho-ethanolamine acyltransferase (n-C18:1)
   EE2agpe181 + EEatp + EEocdcea -> EEamp + EEpe181 + EEppi  (cytosol)
   Genes: Z4154

1013. 2-acyl-glycerophospho-glycerol acyltransferase (n-C18:1)
   EE2agpg181 + EEatp + EEocdcea -> EEamp + EEpg181 + EEppi  (cytosol)
   Genes: Z4154

1014. Lysophospholipase L2 (2-acylglycerophosphoethanolamine, n-C12:0)
   EE2agpe120 + EEh2o -> EEddca + EEg3pe + EEh  (cytosol)
   Genes: Z5346

1015. Lysophospholipase L2 (2-acylglycerophosphoethanolamine, n-C14:0)
   EE2agpe140 + EEh2o -> EEg3pe + EEh + EEttdca  (cytosol)
   Genes: Z5346

1016. Lysophospholipase L2 (2-acylglycerophosphoethanolamine, n-C14:1)
   EE2agpe141 + EEh2o -> EEg3pe + EEh + EEttdcea  (cytosol)
   Genes: Z5346

1017. Lysophospholipase L2 (2-acylglycerophosphoethanolamine, n-C16:0)
   EE2agpe160 + EEh2o -> EEg3pe + EEh + EEhdca  (cytosol)
   Genes: Z5346

1018. Lysophospholipase L2 (2-acylglycerophosphoethanolamine, n-C16:1)
   EE2agpe161 + EEh2o -> EEg3pe + EEh + EEhdcea  (cytosol)
   Genes: Z5346

1019. Lysophospholipase L2 (2-acylglycerophosphoethanolamine, n-C18:0)
   EE2agpe180 + EEh2o -> EEg3pe + EEh + EEocdca  (cytosol)
   Genes: Z5346

1020. Lysophospholipase L2 (2-acylglycerophosphoethanolamine, n-C18:1)
   EE2agpe181 + EEh2o -> EEg3pe + EEh + EEocdcea  (cytosol)
   Genes: Z5346

1021. Lysophospholipase L2 (2-acylglycerophosphoglycerol, n-C12:0)
   EE2agpg120 + EEh2o -> EEddca + EEg3pg + EEh  (cytosol)
   Genes: Z5346

1022. Lysophospholipase L2 (2-acylglycerophosphoglycerol, n-C14:0)
   EE2agpg140 + EEh2o -> EEg3pg + EEh + EEttdca  (cytosol)
   Genes: Z5346

1023. Lysophospholipase L2 (2-acylglycerophosphoglycerol, n-C14:1)
   EE2agpg141 + EEh2o -> EEg3pg + EEh + EEttdcea  (cytosol)
   Genes: Z5346

1024. Lysophospholipase L2 (2-acylglycerophosphoglycerol, n-C16:0)
   EE2agpg160 + EEh2o -> EEg3pg + EEh + EEhdca  (cytosol)
   Genes: Z5346

1025. Lysophospholipase L2 (2-acylglycerophosphoglycerol, n-C16:1)
   EE2agpg161 + EEh2o -> EEg3pg + EEh + EEhdcea  (cytosol)
   Genes: Z5346

1026. Lysophospholipase L2 (2-acylglycerophosphoglycerol, n-C18:0)
   EE2agpg180 + EEh2o -> EEg3pg + EEh + EEocdca  (cytosol)
   Genes: Z5346

1027. Lysophospholipase L2 (2-acylglycerophosphoglycerol, n-C18:1)
   EE2agpg181 + EEh2o -> EEg3pg + EEh + EEocdcea  (cytosol)
   Genes: Z5346

1028. phosphatidylglycerol phosphate phosphatase (periplasm, n-C14:0)
   EEh2o + EEpgp120 -> EEpg120 + EEpi  (compartment p)
   Genes: (Z2529) or (Z0520)

1029. cardiolipin synthase (periplasmic, n-C12:0)
   2 EEpg120 <-> EEclpn120 + EEglyc  (compartment p)
   Genes: (Z2026) or (Z1008)

1030. cardiolipin hydrolase (periplasm, n-C12:0)
   EEclpn120 + EEh2o -> EEh + EEpa120 + EEpg120  (compartment p)
   Genes: NONE

1031. Phosphatidate phosphatase (periplasmic, n-C12:0)
   EEh2o + EEpa120 -> EE12dgr120 + EEpi  (compartment p)
   Genes: Z2529

1032. Phospholipase A1 (phosphatidate, n-C12:0) (periplasm)
   EEh2o + EEpa120 -> EE2ddecg3p + EEddca  (compartment p)
   Genes: Z5342

1033. Phospholipase A2 (phosphatidate, n-C12:0) (periplasm)
   EEh2o + EEpa120 -> EE1ddecg3p + EEddca + EEh  (compartment p)
   Genes: Z5342

1034. Lysophospholipase L1 (2-acylglycerophosphotidate, n-C12:0) (periplasm)
   EE1ddecg3p + EEh2o -> EEddca + EEglyc3p + EEh  (compartment p)
   Genes: Z0647

1035. Phospholipase A1 (phosphatidylglycerol, n-C12:0) (periplasm)
   EEh2o + EEpg120 -> EE2agpg120 + EEddca + EEh  (compartment p)
   Genes: Z5342

1036. Phospholipase A2 (phosphatidylglycerol, n-C12:0) (periplasm)
   EEh2o + EEpg120 -> EE1agpg120 + EEddca + EEh  (compartment p)
   Genes: Z5342

1037. Lysophospholipase L1 (2-acylglycerophosphoglycerol, n-C12:0) (periplasm)
   EE1agpg120 + EEh2o -> EEddca + EEg3pg + EEh  (compartment p)
   Genes: Z0647

1038. Glycerophosphodiester phosphodiesterase (Glycerophosphoglycerol)
   EEg3pg + EEh2o -> EEglyc3p + EEglyc + EEh  (compartment p)
   Genes: Z3497

1039. cardiolipin synthase (periplasmic, n-C14:0)
   2 EEpg140 <-> EEclpn140 + EEglyc  (compartment p)
   Genes: (Z2026) or (Z1008)

1040. cardiolipin hydrolase (periplasm, n-C14:0)
   EEclpn140 + EEh2o -> EEh + EEpa140 + EEpg140  (compartment p)
   Genes: NONE

1041. Phosphatidate phosphatase (periplasmic, n-C14:0)
   EEh2o + EEpa140 -> EE12dgr140 + EEpi  (compartment p)
   Genes: Z2529

1042. Phospholipase A1 (phosphatidate, n-C14:0) (periplasm)
   EEh2o + EEpa140 -> EE2tdecg3p + EEttdca  (compartment p)
   Genes: Z5342

1043. Phospholipase A2 (phosphatidate, n-C14:0) (periplasm)
   EEh2o + EEpa140 -> EE1tdecg3p + EEh + EEttdca  (compartment p)
   Genes: Z5342

1044. Lysophospholipase L1 (2-acylglycerophosphotidate, n-C14:0) (periplasm)
   EE1tdecg3p + EEh2o -> EEglyc3p + EEh + EEttdca  (compartment p)
   Genes: Z0647

1045. Phospholipase A1 (phosphatidylglycerol, n-C14:0) (periplasm)
   EEh2o + EEpg140 -> EE2agpg140 + EEh + EEttdca  (compartment p)
   Genes: Z5342

1046. Phospholipase A2 (phosphatidylglycerol, n-C14:0) (periplasm)
   EEh2o + EEpg140 -> EE1agpg140 + EEh + EEttdca  (compartment p)
   Genes: Z5342

1047. Lysophospholipase L1 (2-acylglycerophosphoglycerol, n-C14:0) (periplasm)
   EE1agpg140 + EEh2o -> EEg3pg + EEh + EEttdca  (compartment p)
   Genes: Z0647

1048. cardiolipin synthase (periplasmic, n-C14:1)
   2 EEpg141 <-> EEclpn141 + EEglyc  (compartment p)
   Genes: (Z2026) or (Z1008)

1049. cardiolipin hydrolase (periplasm, n-C14:1)
   EEclpn141 + EEh2o -> EEh + EEpa141 + EEpg141  (compartment p)
   Genes: NONE

1050. Phosphatidate phosphatase (periplasmic, n-C14:1)
   EEh2o + EEpa141 -> EE12dgr141 + EEpi  (compartment p)
   Genes: Z2529

1051. Phospholipase A1 (phosphatidate, n-C14:1) (periplasm)
   EEh2o + EEpa141 -> EE2tdec7eg3p + EEttdcea  (compartment p)
   Genes: Z5342

1052. Phospholipase A2 (phosphatidate, n-C14:1) (periplasm)
   EEh2o + EEpa141 -> EE1tdec7eg3p + EEh + EEttdcea  (compartment p)
   Genes: Z5342

1053. Lysophospholipase L1 (2-acylglycerophosphotidate, n-C14:1) (periplasm)
   EE1tdec7eg3p + EEh2o -> EEglyc3p + EEh + EEttdcea  (compartment p)
   Genes: Z0647

1054. Phospholipase A1 (phosphatidylglycerol, n-C14:1) (periplasm)
   EEh2o + EEpg141 -> EE2agpg141 + EEh + EEttdcea  (compartment p)
   Genes: Z5342

1055. Phospholipase A2 (phosphatidylglycerol, n-C14:1) (periplasm)
   EEh2o + EEpg141 -> EE1agpg141 + EEh + EEttdcea  (compartment p)
   Genes: Z5342

1056. Lysophospholipase L1 (2-acylglycerophosphoglycerol, n-C14:1) (periplasm)
   EE1agpg141 + EEh2o -> EEg3pg + EEh + EEttdcea  (compartment p)
   Genes: Z0647

1057. cardiolipin synthase (periplasmic, n-C16:0)
   2 EEpg160 <-> EEclpn160 + EEglyc  (compartment p)
   Genes: (Z2026) or (Z1008)

1058. cardiolipin hydrolase (periplasm, n-C16:0)
   EEclpn160 + EEh2o -> EEh + EEpa160 + EEpg160  (compartment p)
   Genes: NONE

1059. Phosphatidate phosphatase (periplasmic, n-C16:0)
   EEh2o + EEpa160 -> EE12dgr160 + EEpi  (compartment p)
   Genes: Z2529

1060. Phospholipase A1 (phosphatidate, n-C16:0) (periplasm)
   EEh2o + EEpa160 -> EE2hdecg3p + EEhdca  (compartment p)
   Genes: Z5342

1061. Phospholipase A2 (phosphatidate, n-C16:0) (periplasm)
   EEh2o + EEpa160 -> EE1hdecg3p + EEh + EEhdca  (compartment p)
   Genes: Z5342

1062. Lysophospholipase L1 (2-acylglycerophosphotidate, n-C16:0) (periplasm)
   EE1hdecg3p + EEh2o -> EEglyc3p + EEh + EEhdca  (compartment p)
   Genes: Z0647

1063. Phospholipase A1 (phosphatidylglycerol, n-C16:0) (periplasm)
   EEh2o + EEpg160 -> EE2agpg160 + EEh + EEhdca  (compartment p)
   Genes: Z5342

1064. Phospholipase A2 (phosphatidylglycerol, n-C16:0) (periplasm)
   EEh2o + EEpg160 -> EE1agpg160 + EEh + EEhdca  (compartment p)
   Genes: Z5342

1065. Lysophospholipase L1 (2-acylglycerophosphoglycerol, n-C16:0) (periplasm)
   EE1agpg160 + EEh2o -> EEg3pg + EEh + EEhdca  (compartment p)
   Genes: Z0647

1066. cardiolipin synthase (periplasmic, n-C16:1)
   2 EEpg161 <-> EEclpn161 + EEglyc  (compartment p)
   Genes: (Z2026) or (Z1008)

1067. cardiolipin hydrolase (periplasm, n-C16:1)
   EEclpn161 + EEh2o -> EEh + EEpa161 + EEpg161  (compartment p)
   Genes: NONE

1068. Phosphatidate phosphatase (periplasmic, n-C16:1)
   EEh2o + EEpa161 -> EE12dgr161 + EEpi  (compartment p)
   Genes: Z2529

1069. Phospholipase A1 (phosphatidate, n-C16:1) (periplasm)
   EEh2o + EEpa161 -> EE2hdec9eg3p + EEhdcea  (compartment p)
   Genes: Z5342

1070. Phospholipase A2 (phosphatidate, n-C16:1) (periplasm)
   EEh2o + EEpa161 -> EE1hdec9eg3p + EEh + EEhdcea  (compartment p)
   Genes: Z5342

1071. Lysophospholipase L1 (2-acylglycerophosphotidate, n-C16:1) (periplasm)
   EE1hdec9eg3p + EEh2o -> EEglyc3p + EEh + EEhdcea  (compartment p)
   Genes: Z0647

1072. Phospholipase A1 (phosphatidylglycerol, n-C16:1) (periplasm)
   EEh2o + EEpg161 -> EE2agpg161 + EEh + EEhdcea  (compartment p)
   Genes: Z5342

1073. Phospholipase A2 (phosphatidylglycerol, n-C16:1) (periplasm)
   EEh2o + EEpg161 -> EE1agpg161 + EEh + EEhdcea  (compartment p)
   Genes: Z5342

1074. Lysophospholipase L1 (2-acylglycerophosphoglycerol, n-C16:1) (periplasm)
   EE1agpg161 + EEh2o -> EEg3pg + EEh + EEhdcea  (compartment p)
   Genes: Z0647

1075. cardiolipin synthase (periplasmic, n-C18:0)
   2 EEpg180 <-> EEclpn180 + EEglyc  (compartment p)
   Genes: (Z2026) or (Z1008)

1076. cardiolipin hydrolase (periplasm, n-C18:0)
   EEclpn180 + EEh2o -> EEh + EEpa180 + EEpg180  (compartment p)
   Genes: NONE

1077. Phosphatidate phosphatase (periplasmic, n-C18:0)
   EEh2o + EEpa180 -> EE12dgr180 + EEpi  (compartment p)
   Genes: Z2529

1078. Phospholipase A1 (phosphatidate, n-C18:0) (periplasm)
   EEh2o + EEpa180 -> EE2odecg3p + EEocdca  (compartment p)
   Genes: Z5342

1079. Phospholipase A2 (phosphatidate, n-C18:0) (periplasm)
   EEh2o + EEpa180 -> EE1odecg3p + EEh + EEocdca  (compartment p)
   Genes: Z5342

1080. Lysophospholipase L1 (2-acylglycerophosphotidate, n-C18:0) (periplasm)
   EE1odecg3p + EEh2o -> EEglyc3p + EEh + EEocdca  (compartment p)
   Genes: Z0647

1081. Phospholipase A1 (phosphatidylglycerol, n-C18:0) (periplasm)
   EEh2o + EEpg180 -> EE2agpg180 + EEh + EEocdca  (compartment p)
   Genes: Z5342

1082. Phospholipase A2 (phosphatidylglycerol, n-C18:0) (periplasm)
   EEh2o + EEpg180 -> EE1agpg180 + EEh + EEocdca  (compartment p)
   Genes: Z5342

1083. Lysophospholipase L1 (2-acylglycerophosphoglycerol, n-C18:0) (periplasm)
   EE1agpg180 + EEh2o -> EEg3pg + EEh + EEocdca  (compartment p)
   Genes: Z0647

1084. cardiolipin synthase (periplasmic, n-C18:1)
   2 EEpg181 <-> EEclpn181 + EEglyc  (compartment p)
   Genes: (Z2026) or (Z1008)

1085. cardiolipin hydrolase (periplasm, n-C18:1)
   EEclpn181 + EEh2o -> EEh + EEpa181 + EEpg181  (compartment p)
   Genes: NONE

1086. Phosphatidate phosphatase (periplasmic, n-C18:1)
   EEh2o + EEpa181 -> EE12dgr181 + EEpi  (compartment p)
   Genes: Z2529

1087. Phospholipase A1 (phosphatidate, n-C18:1) (periplasm)
   EEh2o + EEpa181 -> EE2odec11eg3p + EEocdcea  (compartment p)
   Genes: Z5342

1088. Phospholipase A2 (phosphatidate, n-C18:1) (periplasm)
   EEh2o + EEpa181 -> EE1odec11eg3p + EEh + EEocdcea  (compartment p)
   Genes: Z5342

1089. Lysophospholipase L1 (2-acylglycerophosphotidate, n-C18:1) (periplasm)
   EE1odec11eg3p + EEh2o -> EEglyc3p + EEh + EEocdcea  (compartment p)
   Genes: Z0647

1090. Phospholipase A1 (phosphatidylglycerol, n-C18:1) (periplasm)
   EEh2o + EEpg181 -> EE2agpg181 + EEh + EEocdcea  (compartment p)
   Genes: Z5342

1091. Phospholipase A2 (phosphatidylglycerol, n-C18:1) (periplasm)
   EEh2o + EEpg181 -> EE1agpg181 + EEh + EEocdcea  (compartment p)
   Genes: Z5342

1092. Lysophospholipase L1 (2-acylglycerophosphoglycerol, n-C18:1) (periplasm)
   EE1agpg181 + EEh2o -> EEg3pg + EEh + EEocdcea  (compartment p)
   Genes: Z0647

1093. phosphatidylglycerol phosphate phosphatase (periplasm, n-C14:0)
   EEh2o + EEpgp140 -> EEpg140 + EEpi  (compartment p)
   Genes: (Z2529) or (Z0520)

1094. phosphatidylglycerol phosphate phosphatase (periplasm, n-C14:1)
   EEh2o + EEpgp141 -> EEpg141 + EEpi  (compartment p)
   Genes: (Z0520) or (Z2529)

1095. phosphatidylglycerol phosphate phosphatase (periplasm, n-C16:0)
   EEh2o + EEpgp160 -> EEpg160 + EEpi  (compartment p)
   Genes: (Z0520) or (Z2529)

1096. phosphatidylglycerol phosphate phosphatase (periplasm, n-C16:1)
   EEh2o + EEpgp161 -> EEpg161 + EEpi  (compartment p)
   Genes: (Z2529) or (Z0520)

1097. phosphatidylglycerol phosphate phosphatase (periplasm, n-C18:0)
   EEh2o + EEpgp180 -> EEpg180 + EEpi  (compartment p)
   Genes: (Z2529) or (Z0520)

1098. phosphatidylglycerol phosphate phosphatase (periplasm, n-C18:1)
   EEh2o + EEpgp181 -> EEpg181 + EEpi  (compartment p)
   Genes: (Z0520) or (Z2529)

1099. Phospholipase A1 (phosphatidylethanolamine, n-C12:0) (periplasm)
   EEh2o + EEpe120 -> EE2agpe120 + EEddca + EEh  (compartment p)
   Genes: Z5342

1100. Phospholipase A1 (phosphatidylethanolamine, n-C14:0) (periplasm)
   EEh2o + EEpe140 -> EE2agpe140 + EEh + EEttdca  (compartment p)
   Genes: Z5342

1101. Phospholipase A1 (phosphatidylethanolamine, n-C14:1) (periplasm)
   EEh2o + EEpe141 -> EE2agpe141 + EEh + EEttdcea  (compartment p)
   Genes: Z5342

1102. Phospholipase A1 (phosphatidylethanolamine, n-C16:0) (periplasm)
   EEh2o + EEpe160 -> EE2agpe160 + EEh + EEhdca  (compartment p)
   Genes: Z5342

1103. Phospholipase A1 (phosphatidylethanolamine, n-C16:1) (periplasm)
   EEh2o + EEpe161 -> EE2agpe161 + EEh + EEhdcea  (compartment p)
   Genes: Z5342

1104. Phospholipase A1 (phosphatidylethanolamine, n-C18:0) (periplasm)
   EEh2o + EEpe180 -> EE2agpe180 + EEh + EEocdca  (compartment p)
   Genes: Z5342

1105. Phospholipase A1 (phosphatidylethanolamine, n-C18:1) (periplasm)
   EEh2o + EEpe181 -> EE2agpe181 + EEh + EEocdcea  (compartment p)
   Genes: Z5342

1106. Phospholipase A2 (phosphatidylethanolamine, n-C12:0) (periplasm)
   EEh2o + EEpe120 -> EE1agpe120 + EEddca + EEh  (compartment p)
   Genes: Z5342

1107. Lysophospholipase L1 (2-acylglycerophosphoethanolamine, n-C12:0) (periplasm)
   EE1agpe120 + EEh2o -> EEddca + EEg3pe + EEh  (compartment p)
   Genes: Z0647

1108. Glycerophosphodiester phosphodiesterase (Glycerophosphoethanolamine)
   EEg3pe + EEh2o -> EEetha + EEglyc3p + EEh  (compartment p)
   Genes: Z3497

1109. Phospholipase A2 (phosphatidylethanolamine, n-C14:0) (periplasm)
   EEh2o + EEpe140 -> EE1agpe140 + EEh + EEttdca  (compartment p)
   Genes: Z5342

1110. Lysophospholipase L1 (2-acylglycerophosphoethanolamine, n-C14:0) (periplasm)
   EE1agpe140 + EEh2o -> EEg3pe + EEh + EEttdca  (compartment p)
   Genes: Z0647

1111. Phospholipase A2 (phosphatidylethanolamine, n-C14:1) (periplasm)
   EEh2o + EEpe141 -> EE1agpe141 + EEh + EEttdcea  (compartment p)
   Genes: Z5342

1112. Lysophospholipase L1 (2-acylglycerophosphoethanolamine, n-C14:1) (periplasm)
   EE1agpe141 + EEh2o -> EEg3pe + EEh + EEttdcea  (compartment p)
   Genes: Z0647

1113. Phospholipase A2 (phosphatidylethanolamine, n-C16:0) (periplasm)
   EEh2o + EEpe160 -> EE1agpe160 + EEh + EEhdca  (compartment p)
   Genes: Z5342

1114. Lysophospholipase L1 (2-acylglycerophosphoethanolamine, n-C16:0) (periplasm)
   EE1agpe160 + EEh2o -> EEg3pe + EEh + EEhdca  (compartment p)
   Genes: Z0647

1115. Phospholipase A2 (phosphatidylethanolamine, n-C16:1) (periplasm)
   EEh2o + EEpe161 -> EE1agpe161 + EEh + EEhdcea  (compartment p)
   Genes: Z5342

1116. Lysophospholipase L1 (2-acylglycerophosphoethanolamine, n-C16:1) (periplasm)
   EE1agpe161 + EEh2o -> EEg3pe + EEh + EEhdcea  (compartment p)
   Genes: Z0647

1117. Phospholipase A2 (phosphatidylethanolamine, n-C18:0) (periplasm)
   EEh2o + EEpe180 -> EE1agpe180 + EEh + EEocdca  (compartment p)
   Genes: Z5342

1118. Lysophospholipase L1 (2-acylglycerophosphoethanolamine, n-C18:0) (periplasm)
   EE1agpe180 + EEh2o -> EEg3pe + EEh + EEocdca  (compartment p)
   Genes: Z0647

1119. Phospholipase A2 (phosphatidylethanolamine, n-C18:1) (periplasm)
   EEh2o + EEpe181 -> EE1agpe181 + EEh + EEocdcea  (compartment p)
   Genes: Z5342

1120. Lysophospholipase L1 (2-acylglycerophosphoethanolamine, n-C18:1) (periplasm)
   EE1agpe181 + EEh2o -> EEg3pe + EEh + EEocdcea  (compartment p)
   Genes: Z0647

1121. ACHEe
   HSach + HSh2o -> HSh + HSac + HSchol  (extracellular space)
   Genes: (43.1) or (43.2)

1122. AGPSx
   HSadhap_hs + HSalkylR1oh -> HSh + HSRtotal + HSakdhap_hs  (compartment x)
   Genes: 8540.1

1123. CHATn
   HSaccoa + HSchol <-> HSach + HScoa  (nucleus)
   Genes: (1103.4) or (1103.1) or (1103.3) or (1103.2)

1124. DAGK_hs
   HSatp + HSdag_hs <-> HSh + HSadp + HSpa_hs  (cytosol)
   Genes: (9162.1) or (1607.1) or (8525.2) or (160851.1) or (1608.1) or (1607.2) or (8525.1) or (8527.1) or (1606.1) or (160851.2) or (8526.1) or (8525.3) or (1607.1) or (8527.2) or (1609.1)

1125. AGLPED
   HSo2 + HSh + HSnadph + HSak2gpe_hs -> 2 HSh2o + HSnadp + HSdak2gpe_hs  (cytosol)

1126. AGLPH
   HSh2o + HSak2gp_hs -> HSpi + HSak2g_hs  (cytosol)

1127. AGLPC
   HScdpchol + HSak2g_hs -> HSh2o + HSh + HScmp + HSak2gchol_hs  (cytosol)

1128. PLA2
   HSh2o + HSak2gchol_hs -> HSh + HSRtotal2 + HSak2lgchol_hs  (cytosol)

1129. AGLPT
   HSh + HSakgp_hs + HSRtotal2 -> HSh2o + HSak2gp_hs  (cytosol)

1130. ALKP
   HSh2o + HSdhap -> HSpi + HSdha  (cytosol)
   Genes: (248.1) or (251.1) or (249.1) or (250.1)

1131. CHLP
   HSh2o + HScholp -> HSpi + HSchol  (cytosol)
   Genes: 162466.1

1132. CHAT
   HSaccoa + HSchol <-> HScoa + HSach  (cytosol)
   Genes: (1103.4) or (1103.2) or (1103.3) or (1103.1)

1133. CHOLK
   HSatp + HSchol -> HSh + HSadp + HScholp  (cytosol)
   Genes: (1120.2) or (1119.1) or (1120.1) or (1119.2)

1134. CHLPCTD
   HSh + HSctp + HScholp -> HSppi + HScdpchol  (cytosol)
   Genes: (5130.1) or (9468.1)

1135. CEPTC
   HScdpchol + HSdag_hs -> HSh + HScmp + HSpchol_hs  (cytosol)
   Genes: (10390.1) or (56994.1)

1136. CDIPTr
   HSinost + HScdpdag_hs <-> HSh + HScmp + HSpail_hs  (cytosol)
   Genes: (10423.1) or (10423.2)

1137. AGLPET
   HSh + HSak2g_hs + HScdpea -> HSh2o + HScmp + HSak2gpe_hs  (cytosol)

1138. ETHP
   HSh2o + HSethamp -> HSpi + HSetha  (cytosol)
   Genes: 162466.1

1139. ETHAK
   HSatp + HSetha -> HSh + HSadp + HSethamp  (cytosol)
   Genes: (1119.2) or (55500.1) or (1119.1) or (55224.1)

1140. PETHCT
   HSh + HSctp + HSethamp -> HSppi + HScdpea  (cytosol)
   Genes: 5833.1

1141. CEPTE
   HScdpea + HSdag_hs -> HSh + HScmp + HSpe_hs  (cytosol)
   Genes: 10390.1

1142. AGLPR
   HSh + HSnadph + HSakdhap_hs -> HSnadp + HSakgp_hs  (cytosol)

1143. CDS
   HSh + HSpa_hs + HSctp -> HSppi + HScdpdag_hs  (cytosol)
   Genes: 1040.1

1144. CLS_hs
   HScdpdag_hs + HSpglyc_hs -> HSh + HScmp + HSclpn_hs  (cytosol)
   Genes: 54675.1

1145. CPCTDTX
   HSh + HSctp + HSntm2amep -> HSppi + HScmpntm2amep  (cytosol)
   Genes: (9468.1) or (5130.1)

1146. EPCTX
   HSh + HSctp + HS2ameph -> HSppi + HScmp2amep  (cytosol)
   Genes: 5833.1

1147. G3PD1
   HSnad + HSglyc3p <-> HSh + HSnadh + HSdhap  (cytosol)
   Genes: 2819.1

1148. PGPPT
   HScdpdag_hs + HSglyc3p -> HSh + HScmp + HSpgp_hs  (cytosol)
   Genes: 9489.1

1149. PGPP_hs
   HSh2o + HSpgp_hs -> HSpi + HSpglyc_hs  (cytosol)

1150. PSSA2_hs
   HSser-L + HSpe_hs <-> HSetha + HSps_hs  (cytosol)
   Genes: 81490.1

1151. PSSA1_hs
   HSser-L + HSpchol_hs <-> HSchol + HSps_hs  (cytosol)
   Genes: 9791.1

1152. GPDDA1
   HSh2o + HSg3pc -> HSh + HSchol + HSglyc3p  (cytosol)

1153. LPASE
   HSh2o + HSlpchol_hs -> HSh + HSRtotal + HSg3pc  (cytosol)
   Genes: (5321.1) or (1178.1) or (29124.1)

1154. PAFH
   HSh2o + HSpaf_hs -> HSh + HSac + HSak2lgchol_hs  (cytosol)
   Genes: (5051.1) or (5049.1 and 5050.1) or (5049.1 and 5050.1 and 5048.1)

1155. PAFS
   HSaccoa + HSak2lgchol_hs -> HScoa + HSpaf_hs  (cytosol)

1156. PCHOLP_hs
   HSh2o + HSpchol_hs -> HSh + HSpa_hs + HSchol  (cytosol)
   Genes: 5338.1

1157. PLA2_2
   HSh2o + HSpchol_hs -> HSh + HSRtotal2 + HSlpchol_hs  (cytosol)
   Genes: (8398.1) or (5320.1) or (8398.2)

1158. PIK4
   HSatp + HSpail_hs -> HSh + HSadp + HSpail4p_hs  (cytosol)
   Genes: (5298.1) or (55361.1) or (5297.1)

1159. PI4P5K
   HSatp + HSpail4p_hs -> HSh + HSadp + HSpail45p_hs  (cytosol)
   Genes: (200576.2) or (8396.1) or (200576.3) or (79837.1) or (8394.1) or (23396.1) or (8395.1) or (8396.2) or (5305.1) or (200576.1)

1160. DAGKn_hs
   HSatp + HSdag_hs <-> HSh + HSadp + HSpa_hs  (nucleus)
   Genes: (8525.1) or (9162.1)

1161. GLYK
   HSatp + HSglyc -> HSh + HSadp + HSglyc3p  (cytosol)
   Genes: (2710.2) or (2712.1) or (2710.1) or (2713.1)

1162. GLYKm
   HSatp + HSglyc -> HSh + HSadp + HSglyc3p  (mitochondrion)
   Genes: (2710.2) or (2712.1) or (2710.1) or (2713.1)

1163. CDSm
   HSh + HSctp + HSpa_hs -> HSppi + HScdpdag_hs  (mitochondrion)
   Genes: 8760.1

1164. PSDm_hs
   HSh + HSps_hs -> HSco2 + HSpe_hs  (mitochondrion)
   Genes: 23761.1

1165. PETOHMm_hs
   3 HSamet + HSpe_hs -> 3 HSh + 3 HSahcys + HSpchol_hs  (mitochondrion)
   Genes: (10400.2) or (10400.1) or (10400.3)

1166. PCHOLPm_hs
   HSh2o + HSpchol_hs -> HSh + HSpa_hs + HSchol  (mitochondrion)
   Genes: 5337.1

1167. PAFHe
   HSh2o + HSpaf_hs -> HSh + HSac + HSak2lgchol_hs  (extracellular space)
   Genes: 7941.1

1168. PCHOLPg_hs
   HSh2o + HSpchol_hs -> HSh + HSchol + HSpa_hs  (Golgi apparatus)
   Genes: 5337.1

1169. PETOHMr_hs
   3 HSamet + HSpe_hs -> 3 HSahcys + 3 HSh + HSpchol_hs  (endoplasmic reticulum)
   Genes: (10400.2) or (10400.1) or (10400.3)

1170. PCHOLPr_hs
   HSh2o + HSpchol_hs -> HSh + HSchol + HSpa_hs  (endoplasmic reticulum)
   Genes: 5337.1

1171. PLA2_2e
   HSh2o + HSpchol_hs -> HSh + HSRtotal2 + HSlpchol_hs  (extracellular space)
   Genes: (5322.1) or (5319.1) or (81579.1) or (64600.1) or (26279.1) or (5320.1) or (8399.1) or (30814.1)

1172. Phospholipase A1 (phosphatidylglycerol, n-C14:1)
   FPh2o + FPpg141 -> FPh + FPttdcea + FP2agpg141  (cytosol)
   Genes: FAEPRAA2165_02521

1173. Phospholipase A1 (phosphatidylglycerol, n-C16:1)
   FPh2o + FPpg161 -> FPh + FPhdcea + FP2agpg161  (cytosol)
   Genes: FAEPRAA2165_02521

1174. Phospholipase A2 (phosphatidylethanolamine, n-C12:0)
   FPh2o + FPpe120 -> FPh + FPddca + FP1agpe120  (cytosol)
   Genes: FAEPRAA2165_02521

1175. Phospholipase A2 (phosphatidylethanolamine, n-C14:0)
   FPh2o + FPpe140 -> FPh + FPttdca + FP1agpe140  (cytosol)
   Genes: FAEPRAA2165_02521

1176. Phospholipase A2 (phosphatidylethanolamine, n-C14:1)
   FPh2o + FPpe141 -> FPh + FPttdcea + FP1agpe141  (cytosol)
   Genes: FAEPRAA2165_02521

1177. Phospholipase A2 (phosphatidylethanolamine, n-C16:0)
   FPh2o + FPpe160 -> FPh + FPhdca + FP1agpe160  (cytosol)
   Genes: FAEPRAA2165_02521

1178. Phospholipase A2 (phosphatidylethanolamine, n-C16:1)
   FPh2o + FPpe161 -> FPh + FPhdcea + FP1agpe161  (cytosol)
   Genes: FAEPRAA2165_02521

1179. Phospholipase A2 (phosphatidylethanolamine, n-C18:0)
   FPh2o + FPpe180 -> FPh + FPocdca + FP1agpe180  (cytosol)
   Genes: FAEPRAA2165_02521

1180. Phospholipase A2 (phosphatidylethanolamine, n-C18:1)
   FPh2o + FPpe181 -> FPh + FPocdcea + FP1agpe181  (cytosol)
   Genes: FAEPRAA2165_02521

1181. Phospholipase A2 (phosphatidylglycerol, n-C14:1)
   FPh2o + FPpg141 -> FPh + FPttdcea + FP1agpg141  (cytosol)
   Genes: FAEPRAA2165_02521

1182. Phospholipase A2 (phosphatidylglycerol, n-C16:1)
   FPh2o + FPpg161 -> FPh + FPhdcea + FP1agpg161  (cytosol)
   Genes: FAEPRAA2165_02521

1183. 2-acyl-glycerophospho-ethanolamine acyltransferase (n-C12:0)
   KPatp + KP2agpe120 + KPddca -> KPamp + KPpe120 + KPppi  (cytosol)
   Genes: KPN_03245

1184. 2-acyl-glycerophospho-ethanolamine acyltransferase (n-C14:0)
   KPatp + KP2agpe140 + KPttdca -> KPamp + KPppi + KPpe140  (cytosol)
   Genes: KPN_03245

1185. 2-acyl-glycerophospho-ethanolamine acyltransferase (n-C14:1)
   KPatp + KP2agpe141 + KPttdcea -> KPamp + KPppi + KPpe141  (cytosol)
   Genes: KPN_03245

1186. 2-acyl-glycerophospho-ethanolamine acyltransferase (n-C16:0)
   KPatp + KP2agpe160 + KPhdca -> KPamp + KPppi + KPpe160  (cytosol)
   Genes: KPN_03245

1187. 2-acyl-glycerophospho-ethanolamine acyltransferase (n-C16:1)
   KPatp + KP2agpe161 + KPhdcea -> KPamp + KPppi + KPpe161  (cytosol)
   Genes: KPN_03245

1188. cyclopropane fatty acid synthase (Phosphatidylethanolamine, n-C16:0)
   KPpe161 + 2 KPamet -> 2 KPh + 2 KPahcys + KPcpe160  (cytosol)
   Genes: KPN_01999

1189. aldose reductase (acetol)
   KPh + KPnadh + KPacetol -> KPnad + KP12ppd-R  (cytosol)
   Genes: KPN_04241

1190. CDP-diacylglycerol synthetase (n-C12:0)
   KPh + KPpa120 + KPctp -> KPppi + KPcdpdddecg  (cytosol)
   Genes: KPN_00188

1191. CDP-Diacylglycerol pyrophostatase (n-C12:0)
   KPh2o + KPcdpdddecg -> 2 KPh + KPpa120 + KPcmp  (cytosol)
   Genes: KPN_04007

1192. CDP-diacylglycerol synthetase (n-C14:0)
   KPh + KPpa140 + KPctp -> KPppi + KPcdpdtdecg  (cytosol)
   Genes: KPN_00188

1193. CDP-Diacylglycerol pyrophostatase (n-C14:0)
   KPh2o + KPcdpdtdecg -> 2 KPh + KPpa140 + KPcmp  (cytosol)
   Genes: KPN_04007

1194. CDP-diacylglycerol synthetase (n-C14:1)
   KPh + KPpa141 + KPctp -> KPppi + KPcdpdtdec7eg  (cytosol)
   Genes: KPN_00188

1195. CDP-Diacylglycerol pyrophostatase (n-C14:1)
   KPh2o + KPcdpdtdec7eg -> 2 KPh + KPpa141 + KPcmp  (cytosol)
   Genes: KPN_04007

1196. CDP-diacylglycerol synthetase (n-C16:0)
   KPh + KPpa160 + KPctp -> KPppi + KPcdpdhdecg  (cytosol)
   Genes: KPN_00188

1197. CDP-Diacylglycerol pyrophostatase (n-C16:0)
   KPh2o + KPcdpdhdecg -> 2 KPh + KPpa160 + KPcmp  (cytosol)
   Genes: KPN_04007